Pathway: Tryptophan metabolism - Mycobacterium sp. djl-10
KEGG pathway myj00380
Organism: Mycobacterium sp. djl-10 (Prokaryotes > Bacteria > Actinomycetota > Mycobacterium)
Genes are placed on KEGG's reference pathway by orthology. The organism may not use every step.
Only part of this genome's gene assignments is listed here.
Class: Metabolism > Amino acid metabolism

Reactions:
3-Hydroxyanthranilate => Cinnavalininate. 2 3-Hydroxyanthranilate + 4 Oxygen <=> Cinnavalininate + 2 Superoxide + 2 Hydrogen peroxide + 2 H+ (R02670, EC 1.11.1.21, 1.11.1.6). Catalysed by catalase: BCA37_01560; catalase-peroxidase: BCA37_15760.
Indole-3-acetaldehyde => Indole-3-acetate. Indole-3-acetaldehyde + NAD+ + H2O <=> Indole-3-acetate + NADH + H+ (R02678, EC 1.2.1.3). Catalysed by aldehyde dehydrogenase (NAD+): BCA37_03440, BCA37_04795, BCA37_27390, BCA37_27900.
(Indol-3-yl)acetamide => Indole-3-acetate. (Indol-3-yl)acetamide + H2O <=> Indole-3-acetate + Ammonia (R03096, EC 3.5.1.4). Catalysed by amidase: BCA37_10280, BCA37_12350, BCA37_15850, BCA37_23710.
3-Indoleacetonitrile => Indole-3-acetate. 3-Indoleacetonitrile + 2 H2O <=> Indole-3-acetate + Ammonia (R03093, EC 3.5.5.1). Catalysed by nitrilase: BCA37_09910.
3-Hydroxykynurenamine => 4,8-Dihydroxyquinoline. 3-Hydroxykynurenamine + Oxygen <=> 4,8-Dihydroxyquinoline + Ammonia + Hydrogen peroxide (R04907, EC 1.4.3.4). Catalysed by monoamine oxidase: BCA37_01240, BCA37_03035, BCA37_10245, BCA37_21575.
2-Oxoadipate => Glutaryl-CoA. 2-Oxoadipate + CoA + NAD+ <=> Glutaryl-CoA + CO2 + NADH + H+ (R01933, EC 1.2.1.-). Catalysed by dihydrolipoyl dehydrogenase: BCA37_06275.
Crotonoyl-CoA => (S)-3-Hydroxybutanoyl-CoA. (S)-3-Hydroxybutanoyl-CoA <=> Crotonoyl-CoA + H2O (R03026, EC 4.2.1.17). Catalysed by enoyl-CoA hydratase: BCA37_11535, BCA37_14425, BCA37_22360, BCA37_25020; 3-hydroxyacyl-CoA dehydrogenase / enoyl-CoA hydratase / 3-hydroxybutyryl-CoA epimerase: BCA37_04345.
(S)-3-Hydroxybutanoyl-CoA => Acetoacetyl-CoA. (S)-3-Hydroxybutanoyl-CoA + NAD+ <=> Acetoacetyl-CoA + NADH + H+ (R01975, EC 1.1.1.35). Catalysed by 3-hydroxyacyl-CoA dehydrogenase / enoyl-CoA hydratase / 3-hydroxybutyryl-CoA epimerase: BCA37_04345.
Acetoacetyl-CoA => Acetyl-CoA. 2 Acetyl-CoA <=> CoA + Acetoacetyl-CoA (R00238, EC 2.3.1.9). Catalysed by acetyl-CoA C-acetyltransferase: BCA37_03160, BCA37_04340, BCA37_05490, BCA37_16245, BCA37_16805, BCA37_18230, BCA37_18950, BCA37_23015, BCA37_23620, BCA37_25000, BCA37_27300, BCA37_29420.
5-Hydroxykynurenamine => 4,6-Dihydroxyquinoline. 5-Hydroxykynurenamine + H2O + Oxygen <=> 4,6-Dihydroxyquinoline + Ammonia + Hydrogen peroxide + H2O (R04908, EC 1.4.3.4). Catalysed by monoamine oxidase: BCA37_01240, BCA37_03035, BCA37_10245, BCA37_21575.
Serotonin => 5-Hydroxyindoleacetaldehyde. Serotonin + H2O + Oxygen <=> 5-Hydroxyindoleacetaldehyde + Ammonia + Hydrogen peroxide (R02908, EC 1.4.3.4). Catalysed by monoamine oxidase: BCA37_01240, BCA37_03035, BCA37_10245, BCA37_21575.
5-Hydroxyindoleacetaldehyde => 5-Hydroxyindoleacetate. 5-Hydroxyindoleacetaldehyde + NAD+ + H2O <=> 5-Hydroxyindoleacetate + H+ + NADH (R04903, EC 1.2.1.3). Catalysed by aldehyde dehydrogenase (NAD+): BCA37_03440, BCA37_04795, BCA37_27390, BCA37_27900.
Tryptamine => Indole-3-acetaldehyde. Tryptamine + H2O + Oxygen <=> Indole-3-acetaldehyde + Ammonia + Hydrogen peroxide (R02173, EC 1.4.3.4). Catalysed by monoamine oxidase: BCA37_01240, BCA37_03035, BCA37_10245, BCA37_21575.
